Methionine Metabolism in an organism or community that the file does not name
Subsystem of target_model_Cluster14_nrps (kaist-sbml/gem), a genome-scale metabolic model of an organism or community that the file does not name. It holds 18 reactions and 17 genes.

- Hydrogen sulfide + O-Acetyl-L-homoserine <=> L-Homocysteine + H+ + Acetate in the cytoplasm. O-acetylhomoserine (thiol)-lyase, encoded by XNR_RS19985 or XNR_RS14625 or XNR_RS27480 or XNR_RS04285.
- O-Acetyl-L-homoserine + L-Cysteine <=> H+ + L-Cystathionine + Acetate in the cytoplasm. cystathionine gamma-synthase, encoded by XNR_RS19985 or XNR_RS14625 or XNR_RS27480 or XNR_RS04285.
- L-Cystathionine + H2O => Pyruvate + Ammonium + L-Homocysteine in the cytoplasm. cystathionine b-lyase (EC 4.4.1.8), encoded by XNR_RS15865.
- H2O + S-Adenosyl-L-homocysteine <=> L-Homocysteine + Adenosine in the cytoplasm. adenosylhomocysteinase, encoded by XNR_RS09455.
- S-Adenosyl-L-methionine + L-Homocysteine => S-Adenosyl-L-homocysteine + H+ + L-Methionine in the cytoplasm. homocysteine S-methyltransferase (EC 2.1.1, 2.1.1.10), encoded by XNR_RS03450.
- ATP + H2O + L-Methionine => Phosphate + Diphosphate + S-Adenosyl-L-methionine in the cytoplasm. methionine adenosyltransferase (EC 2.5.1.6), encoded by XNR_RS26645.
- L-Homocysteine + 5-Methyltetrahydrofolate => 5,6,7,8-Tetrahydrofolate + H+ + L-Methionine in the cytoplasm. methionine synthase (EC 2.1.1.13), encoded by XNR_RS25630.
- L-Homocysteine + 5-Methyltetrahydropteroyltri-L-glutamate => L-Methionine + Tetrahydropteroyltri-L-glutamate in the cytoplasm. 5-methyltetrahydropteroyltriglutamate-homocysteine S-methyltransferase (EC 2.1.1.14), encoded by XNR_RS04365.
- L-Homoserine + Succinyl-CoA => O-Succinyl-L-homoserine + CoA in the cytoplasm. homoserine O-succinyltransferase (EC 2.3.1.46), no gene assigned.
- O-Succinyl-L-homoserine + L-Cysteine => H+ + Succinate + L-Cystathionine in the cytoplasm. O-succinylhomoserine lyase (L-cysteine) (EC 2.5.1.48), encoded by XNR_RS19985 or XNR_RS14625 or XNR_RS27480 or XNR_RS04285.
- O-Succinyl-L-homoserine + Hydrogen sulfide => H+ + Succinate + L-Homocysteine in the cytoplasm. O-succinylhomoserine lyase (H2S) (EC 2.5.1.-, 2.5.1.48), encoded by XNR_RS19985 or XNR_RS14625 or XNR_RS27480 or XNR_RS04285.
- O-Succinyl-L-homoserine + H2O => Ammonium + Succinate + H+ + 2-Oxobutanoate in the cytoplasm. O-succinylhomoserine lyase (elimination), encoded by XNR_RS19985 or XNR_RS14625 or XNR_RS27480 or XNR_RS04285.
- Reduced thioredoxin + L-Methionine Sulfoxide => Oxidized thioredoxin + H2O + L-Methionine in the cytoplasm. L-methionine-S-oxide reductase (EC 1.8.4.13, 1.8.4.14), encoded by (XNR_RS28145 and XNR_RS28650) or XNR_RS14865 or XNR_RS14865.
- Reduced thioredoxin + L-methionine-R-sulfoxide => Oxidized thioredoxin + H2O + L-Methionine in the cytoplasm. L-methionine-R-sulfoxide reductase (EC 1.8.4.14), encoded by (XNR_RS28145 and XNR_RS03660) or XNR_RS14865 or XNR_RS14865.
- S-Adenosylmethioninamine + Putrescine => Spermidine + 5-Methylthioadenosine + H+ in the cytoplasm. spermidine synthase (EC 2.5.1.16), encoded by XNR_RS15840.
- 5-Methylthioadenosine + Phosphate => 5-Methylthio-5-deoxy-D-ribose 1-phosphate + Adenine in the cytoplasm. 5'-methylthioadenosine phosphorylase (EC 2.4.2.28), encoded by XNR_RS10600.
- 5-Methylthio-5-deoxy-D-ribose 1-phosphate <=> 5-Methylthio-5-deoxy-D-ribulose 1-phosphate in the cytoplasm. 5-methylthioribose-1-phosphate isomerase (EC 5.3.1.23), encoded by XNR_RS09395.
- S-Adenosylmethioninamine + Spermidine => 5-Methylthioadenosine + H+ + Spermine in the cytoplasm. spermine synthase (EC 2.5.1.16, 2.5.1.22), encoded by XNR_RS15840.

Genes: XNR_RS09455, XNR_RS19985, XNR_RS14625, XNR_RS27480, XNR_RS04285, XNR_RS15865, XNR_RS03450, XNR_RS26645, XNR_RS25630, XNR_RS28145, XNR_RS28650, XNR_RS14865, XNR_RS03660, XNR_RS04365, XNR_RS10600, XNR_RS09395, XNR_RS15840